A KEGG organism pathway
Organism: Apis cerana (Asiatic honeybee) (Eukaryotes > Animals > Insects > Hymenoptera)
Derived from the reference map by orthology, which does not show that the pathway is active here.

## Reaction sequence 1
1. Glycine => 5-Aminolevulinate. Succinyl-CoA + Glycine <=> 5-Aminolevulinate + CoA + CO2 (R00830, EC 2.3.1.37). Catalysed by 5-aminolevulinate synthase: Alas (108003491).
2. 5-Aminolevulinate => Porphobilinogen. 2 5-Aminolevulinate <=> Porphobilinogen + 2 H2O (R00036, EC 4.2.1.24). Catalysed by porphobilinogen synthase: Pbgs (107997050).
3. Porphobilinogen => Hydroxymethylbilane. 4 Porphobilinogen + H2O <=> Hydroxymethylbilane + 4 Ammonia (R00084, EC 2.5.1.61). Catalysed by hydroxymethylbilane synthase: l(3)02640 (107996687).
4. Hydroxymethylbilane => Uroporphyrinogen III. Hydroxymethylbilane <=> Uroporphyrinogen III + H2O (R03165, EC 4.2.1.75). Catalysed by uroporphyrinogen-III synthase: Uros1 (107994429), 107994465.
5. Uroporphyrinogen III => Coproporphyrinogen III. Uroporphyrinogen III <=> Coproporphyrinogen III + 4 CO2 (R03197, EC 4.1.1.37). Catalysed by uroporphyrinogen decarboxylase: Urod (108001415).
6. Coproporphyrinogen III => Protoporphyrinogen IX. Coproporphyrinogen III + Oxygen <=> Protoporphyrinogen IX + 2 CO2 + 2 H2O (R03220, EC 1.3.3.3). Catalysed by coproporphyrinogen III oxidase: Coprox (107992688).
7. Protoporphyrinogen IX => Protoporphyrin. Protoporphyrinogen IX + 3 Oxygen <=> Protoporphyrin + 3 Hydrogen peroxide (R03222, EC 1.3.3.4). Catalysed by protoporphyrinogen/coproporphyrinogen III oxidase: Ppox (108002351).
8. Protoporphyrin => Heme. Protoporphyrin + Fe2+ <=> Heme + 2 H+ (R00310, EC 4.98.1.1). Catalysed by protoporphyrin/coproporphyrin ferrochelatase: FeCH (108004304).

## Reaction sequence 2
1. IMP => N6-(1,2-Dicarboxyethyl)-AMP. GTP + IMP + L-Aspartate <=> GDP + Orthophosphate + N6-(1,2-Dicarboxyethyl)-AMP (R01135, EC 6.3.4.4). Catalysed by adenylosuccinate synthase: Adss (108004135).
2. N6-(1,2-Dicarboxyethyl)-AMP => AMP. N6-(1,2-Dicarboxyethyl)-AMP <=> Fumarate + AMP (R01083, EC 4.3.2.2). Catalysed by adenylosuccinate lyase: Adsl (108003117).
3. AMP => ADP. ATP + AMP <=> 2 ADP (R00127, EC 2.7.4.3). Catalysed by adenylate kinase: 107993832, 107997111, Ak2 (107999988); adenylate kinase: Ak6 (108003223). Alternatively: Nucleoside triphosphate + AMP <=> NDP + ADP (R00333, EC 2.7.4.10). Catalysed by nucleoside-triphosphate--adenylate kinase: Ak3 (107995813).
4. ADP => ATP. ATP + NDP <=> ADP + Nucleoside triphosphate (R00331, EC 2.7.4.6). Catalysed by nucleoside-diphosphate kinase: 107995391, nmdyn-D7 (107995696), awd (107997165).

## Reaction sequence 3
1. UMP <=> UDP. ATP + UMP <=> ADP + UDP (R00158, EC 2.7.4.14). Catalysed by UMP-CMP kinase: Dak1 (108001048).
2. UDP <=> UTP. ATP + UDP <=> ADP + UTP (R00156, EC 2.7.4.6). Catalysed by nucleoside-diphosphate kinase: 107995391, nmdyn-D7, awd.
3. UTP => CTP. ATP + UTP + Ammonia <=> ADP + Orthophosphate + CTP (R00571, EC 6.3.4.2). Catalysed by CTP synthase: Ctps (107997124). Alternatively: ATP + UTP + L-Glutamine + H2O <=> ADP + Orthophosphate + CTP + L-Glutamate (R00573, EC 6.3.4.2). Catalysed by CTP synthase: Ctps.
4. CTP <=> CDP. ATP + CDP <=> ADP + CTP (R00570, EC 2.7.4.6). Catalysed by nucleoside-diphosphate kinase: 107995391, nmdyn-D7, awd.

## Reaction sequence 4
1. Tetrahydrofolate => 5,10-Methylenetetrahydrofolate. 5,10-Methylenetetrahydrofolate + Glycine + H2O <=> Tetrahydrofolate + L-Serine (R00945, EC 2.1.2.1). Catalysed by glycine hydroxymethyltransferase: Shmt (108000111).
2. 5,10-Methylenetetrahydrofolate <=> 5,10-Methenyltetrahydrofolate. 5,10-Methylenetetrahydrofolate + NADP+ <=> 5,10-Methenyltetrahydrofolate + NADPH (R01220, EC 1.5.1.5). Catalysed by methylenetetrahydrofolate dehydrogenase (NADP+) / methenyltetrahydrofolate cyclohydrolase / formyltetrahydrofolate synthetase: pug (108001354). Alternatively: 5,10-Methylenetetrahydrofolate + NAD+ <=> 5,10-Methenyltetrahydrofolate + NADH (R01218, EC 1.5.1.15). Catalysed by methylenetetrahydrofolate dehydrogenase(NAD+) / 5,10-methenyltetrahydrofolate cyclohydrolase: 107997693.
3. 5,10-Methenyltetrahydrofolate <=> 10-Formyltetrahydrofolate. 5,10-Methenyltetrahydrofolate + H2O <=> 10-Formyltetrahydrofolate + H+ (R01655, EC 3.5.4.9). Catalysed by methylenetetrahydrofolate dehydrogenase (NADP+) / methenyltetrahydrofolate cyclohydrolase / formyltetrahydrofolate synthetase: pug; methylenetetrahydrofolate dehydrogenase(NAD+) / 5,10-methenyltetrahydrofolate cyclohydrolase: 107997693.
4. 10-Formyltetrahydrofolate => Tetrahydrofolate. Tetrahydrofolate + Formate + ATP <=> ADP + Orthophosphate + 10-Formyltetrahydrofolate (R00943, EC 6.3.4.3). Catalysed by methylenetetrahydrofolate dehydrogenase (NADP+) / methenyltetrahydrofolate cyclohydrolase / formyltetrahydrofolate synthetase: pug.

## Reaction sequence 5
1. Pantothenate => D-4'-Phosphopantothenate. ATP + Pantothenate <=> ADP + D-4'-Phosphopantothenate (R03018, EC 2.7.1.33). Catalysed by type II pantothenate kinase: fbl (107996342).
2. D-4'-Phosphopantothenate => (R)-4'-Phosphopantothenoyl-L-cysteine. ATP + D-4'-Phosphopantothenate + L-Cysteine <=> AMP + Diphosphate + (R)-4'-Phosphopantothenoyl-L-cysteine (R04230, EC 6.3.2.51). Catalysed by phosphopantothenate---cysteine ligase (ATP): Ppcs (108001779).
3. (R)-4'-Phosphopantothenoyl-L-cysteine => Pantetheine 4'-phosphate. (R)-4'-Phosphopantothenoyl-L-cysteine <=> Pantetheine 4'-phosphate + CO2 (R03269, EC 4.1.1.36). Catalysed by phosphopantothenoylcysteine decarboxylase: Ppcdc (107994799).
4. Pantetheine 4'-phosphate => Dephospho-CoA. ATP + Pantetheine 4'-phosphate <=> Diphosphate + Dephospho-CoA (R03035, EC 2.7.7.3). Catalysed by phosphopantetheine adenylyltransferase / dephospho-CoA kinase: Ppat-Dpck (108003157).
5. Dephospho-CoA => CoA. ATP + Dephospho-CoA <=> ADP + CoA (R00130, EC 2.7.1.24). Catalysed by phosphopantetheine adenylyltransferase / dephospho-CoA kinase: Ppat-Dpck.

## Reaction sequence 6
1. GTP => (8S)-3',8-Cyclo-7,8-dihydroguanosine 5'-triphosphate. GTP + S-Adenosyl-L-methionine + Reduced acceptor <=> (8S)-3',8-Cyclo-7,8-dihydroguanosine 5'-triphosphate + 5'-Deoxyadenosine + L-Methionine + Acceptor (R09394, EC 4.1.99.22). Catalysed by GTP 3',8-cyclase / cyclic pyranopterin monophosphate synthase: Mocs1 (108002904).
2. (8S)-3',8-Cyclo-7,8-dihydroguanosine 5'-triphosphate => Precursor Z. (8S)-3',8-Cyclo-7,8-dihydroguanosine 5'-triphosphate + H2O <=> Precursor Z + Diphosphate (R11372, EC 4.6.1.17). Catalysed by GTP 3',8-cyclase / cyclic pyranopterin monophosphate synthase: Mocs1.
3. Precursor Z => Molybdopterin. Precursor Z + 2 Thiocarboxy-[sulfur-carrier protein] <=> Molybdopterin + 2 Sulfur-carrier protein (R09395, EC 2.8.1.12). Catalysed by molybdopterin synthase catalytic subunit: Mocs2B (107994356).
4. Molybdopterin => Adenylated molybdopterin. ATP + Molybdopterin <=> Diphosphate + Adenylated molybdopterin (R09726, EC 2.7.7.75). Catalysed by gephyrin: cin (107999570).
5. Adenylated molybdopterin => Molybdoenzyme molybdenum cofactor. Adenylated molybdopterin + Molybdate <=> Molybdoenzyme molybdenum cofactor + AMP + H2O (R09735, EC 2.10.1.1). Catalysed by gephyrin: cin.

## Reaction sequence 7
1. Octanoyl-[acp] => [Glycine cleavage system H]-N6-octanoyl-L-lysine. Octanoyl-[acp] + Glycine cleavage system H <=> [Glycine cleavage system H]-N6-octanoyl-L-lysine + Acyl-carrier protein (R12428, EC 2.3.1.181). Catalysed by lipoyl(octanoyl) transferase 2: Lipt2 (107994256).
2. [Glycine cleavage system H]-N6-octanoyl-L-lysine => Dihydrolipoylprotein. [Glycine cleavage system H]-N6-octanoyl-L-lysine + [Fe-S] cluster scaffold protein carrying a [4Fe-4S]2+ cluster + 2 S-Adenosyl-L-methionine + 2 Reduced [2Fe-2S] ferredoxin + 8 H+ <=> Dihydrolipoylprotein + [Fe-S] cluster scaffold protein + 2 Hydrogen sulfide + 4 Fe2+ + 2 L-Methionine + 2 5'-Deoxyadenosine + 2 Oxidized [2Fe-2S] ferredoxin (R12424, EC 2.8.1.8). Catalysed by lipoyl synthase: 108001984, Las (108002003).
3. Dihydrolipoylprotein => Enzyme N6-(dihydrolipoyl)lysine. Dihydrolipoylprotein + Lipoyl-carrier protein E2 <=> Glycine cleavage system H + Enzyme N6-(dihydrolipoyl)lysine (R12432, EC 2.3.1.204). Catalysed by lipoyltransferase 1: Lipt1 (107998207).

## Reaction sequence 8
1. L-Glutamate => gamma-L-Glutamyl-L-cysteine. ATP + L-Glutamate + L-Cysteine <=> ADP + Orthophosphate + gamma-L-Glutamyl-L-cysteine (R00894, EC 6.3.2.2). Catalysed by glutamate---cysteine ligase catalytic subunit: Gclc (107993027); glutamate---cysteine ligase regulatory subunit: Gclm (107994827).
2. gamma-L-Glutamyl-L-cysteine => Glutathione. ATP + gamma-L-Glutamyl-L-cysteine + Glycine <=> ADP + Orthophosphate + Glutathione (R00497, EC 6.3.2.3). Catalysed by glutathione synthase: 107992846, 107994671.

## Reaction sequence 9 (genes listed for only part of it)
1. 4-Hydroxybenzoate + all-trans-Polyprenyl diphosphate => 4-Hydroxy-3-polyprenylbenzoate. all-trans-Polyprenyl diphosphate + 4-Hydroxybenzoate <=> 4-Hydroxy-3-polyprenylbenzoate + Diphosphate (R05000, EC 2.5.1.39). Catalysed by 4-hydroxybenzoate polyprenyltransferase: Coq2 (108001047).
2. 4-Hydroxy-3-polyprenylbenzoate => 3,4-Dihydroxy-5-polyprenylbenzoate. 4-Hydroxy-3-polyprenylbenzoate + 2 Reduced [2Fe-2S] ferredoxin + Oxygen + 2 H+ <=> 3,4-Dihydroxy-5-polyprenylbenzoate + 2 Oxidized [2Fe-2S] ferredoxin + H2O (R08770, EC 1.14.15.45). Catalysed by 4-hydroxy-3-polyprenylbenzoate 5-hydroxylase / 2-methoxy-6-polyprenylphenol 4-hydroxylase: Coq6 (107998942).
3. 3,4-Dihydroxy-5-polyprenylbenzoate => 3-Methoxy-4-hydroxy-5-polyprenylbenzoate. 3,4-Dihydroxy-5-polyprenylbenzoate + S-Adenosyl-L-methionine <=> 3-Methoxy-4-hydroxy-5-polyprenylbenzoate + S-Adenosyl-L-homocysteine (R08771, EC 2.1.1.114). Catalysed by polyprenyldihydroxybenzoate methyltransferase / 3-demethylubiquinol 3-O-methyltransferase: Coq3 (107992625).
4. 3-Methoxy-4-hydroxy-5-polyprenylbenzoate => 2-Polyprenyl-6-methoxyphenol. Reaction R08772. No gene is listed for this step.
5. 2-Polyprenyl-6-methoxyphenol => 2-Methoxy-6-all-trans-polyprenyl-1,4-benzoquinol. 2-Polyprenyl-6-methoxyphenol + 2 Reduced [2Fe-2S] ferredoxin + Oxygen + 2 H+ <=> 2-Methoxy-6-all-trans-polyprenyl-1,4-benzoquinol + 2 Oxidized [2Fe-2S] ferredoxin + H2O (R13426, EC 1.14.15.46). Catalysed by 4-hydroxy-3-polyprenylbenzoate 5-hydroxylase / 2-methoxy-6-polyprenylphenol 4-hydroxylase: Coq6.
6. 2-Methoxy-6-all-trans-polyprenyl-1,4-benzoquinol => 5-Methoxy-2-methyl-3-(all-trans-polyprenyl)benzene-1,4-diol. S-Adenosyl-L-methionine + 2-Methoxy-6-all-trans-polyprenyl-1,4-benzoquinol <=> S-Adenosyl-L-homocysteine + 5-Methoxy-2-methyl-3-(all-trans-polyprenyl)benzene-1,4-diol (R09737, EC 2.1.1.201). Catalysed by 2-methoxy-6-polyprenyl-1,4-benzoquinol methylase: Coq5 (108002069).
7. 5-Methoxy-2-methyl-3-(all-trans-polyprenyl)benzene-1,4-diol => 2-Polyprenyl-3-methyl-6-methoxy-1,4-benzoquinone. Reaction R13456. No gene is listed for this step.
8. 2-Polyprenyl-3-methyl-6-methoxy-1,4-benzoquinone => 2-Polyprenyl-3-methyl-5-hydroxy-6-methoxy-1,4-benzoquinone. 2-Polyprenyl-3-methyl-6-methoxy-1,4-benzoquinone + NADH + Oxygen <=> 2-Polyprenyl-3-methyl-5-hydroxy-6-methoxy-1,4-benzoquinone + NAD+ + H2O (R13408, EC 1.14.13.253). Catalysed by 3-demethoxyubiquinone 3-hydroxylase (NADH): Coq7 (107994346).
9. 2-Polyprenyl-3-methyl-5-hydroxy-6-methoxy-1,4-benzoquinone => Ubiquinone. 2-Polyprenyl-3-methyl-5-hydroxy-6-methoxy-1,4-benzoquinone + S-Adenosyl-L-methionine <=> Ubiquinone + S-Adenosyl-L-homocysteine (R08781, EC 2.1.1.64). Catalysed by polyprenyldihydroxybenzoate methyltransferase / 3-demethylubiquinol 3-O-methyltransferase: Coq3.

## Reaction sequence 10
1. L-Glutamine => Carbamoyl phosphate. 2 ATP + L-Glutamine + HCO3- + H2O <=> 2 ADP + Orthophosphate + L-Glutamate + Carbamoyl phosphate (R00575, EC 6.3.5.5). Catalysed by carbamoyl-phosphate synthase / aspartate carbamoyltransferase / dihydroorotase: rudimentary (108002626).
2. Carbamoyl phosphate => N-Carbamoyl-L-aspartate. Carbamoyl phosphate + L-Aspartate <=> Orthophosphate + N-Carbamoyl-L-aspartate (R01397, EC 2.1.3.2). Catalysed by carbamoyl-phosphate synthase / aspartate carbamoyltransferase / dihydroorotase: rudimentary.
3. N-Carbamoyl-L-aspartate => (S)-Dihydroorotate. (S)-Dihydroorotate + H2O <=> N-Carbamoyl-L-aspartate (R01993, EC 3.5.2.3). Catalysed by carbamoyl-phosphate synthase / aspartate carbamoyltransferase / dihydroorotase: rudimentary.
4. (S)-Dihydroorotate => Orotate. (S)-Dihydroorotate + Quinone <=> Orotate + Hydroquinone (R01868, EC 1.3.5.2). Catalysed by dihydroorotate dehydrogenase: Dhod (108002295).
5. Orotate + 5-Phospho-alpha-D-ribose 1-diphosphate => Orotidine 5'-phosphate. Orotidine 5'-phosphate + Diphosphate <=> Orotate + 5-Phospho-alpha-D-ribose 1-diphosphate (R01870, EC 2.4.2.10). Catalysed by uridine monophosphate synthetase: r-l (107998702).
6. Orotidine 5'-phosphate => UMP. Orotidine 5'-phosphate <=> UMP + CO2 (R00965, EC 4.1.1.23). Catalysed by uridine monophosphate synthetase: r-l.

## Reaction sequence 11 (genes listed for only part of it)
1. L-Glutamyl-tRNA(Glu) => (S)-4-Amino-5-oxopentanoate. Reaction R04109. No gene is listed for this step.
2. (S)-4-Amino-5-oxopentanoate => 5-Aminolevulinate. Reaction R02272. No gene is listed for this step.
3. 5-Aminolevulinate => Porphobilinogen. Reaction R00036 (Pbgs), as in step 2 of reaction sequence 1.
4. Porphobilinogen => Hydroxymethylbilane. Reaction R00084 (l(3)02640), as in step 3 of reaction sequence 1.
5. Hydroxymethylbilane => Uroporphyrinogen III. Reaction R03165 (Uros1, 107994465), as in step 4 of reaction sequence 1.
6. Uroporphyrinogen III => Coproporphyrinogen III. Reaction R03197 (Urod), as in step 5 of reaction sequence 1.
7. Coproporphyrinogen III => Coproporphyrin III. Coproporphyrinogen III + 3 Oxygen <=> Coproporphyrin III + 3 Hydrogen peroxide (R04178, EC 1.3.3.15). Catalysed by protoporphyrinogen/coproporphyrinogen III oxidase: Ppox.
8. Coproporphyrin III => Fe-coproporphyrin III. Fe-coproporphyrin III + 2 H+ <=> Coproporphyrin III + Fe2+ (R11329, EC 4.99.1.9). Catalysed by protoporphyrin/coproporphyrin ferrochelatase: FeCH.
9. Fe-coproporphyrin III => Heme. Reaction R11522. No gene is listed for this step.

## Reaction sequence 12 (genes listed for only part of it)
1. D-Glucose 1-phosphate => UDP-glucose. UTP + D-Glucose 1-phosphate <=> Diphosphate + UDP-glucose (R00289, EC 2.7.7.9). Catalysed by UTP--glucose-1-phosphate uridylyltransferase: UGP (107999989).
2. UDP-glucose => UDP-glucuronate. UDP-glucose + H2O + 2 NAD+ <=> UDP-glucuronate + 2 NADH + 2 H+ (R00286, EC 1.1.1.22). Catalysed by UDPglucose 6-dehydrogenase: sgl (107999728).
3. UDP-glucuronate => beta-D-Glucuronoside. UDP-glucuronate + ROH <=> UDP + beta-D-Glucuronoside (R01383, EC 2.4.1.17). Catalysed by glucuronosyltransferase: 107995442, 107996144, 107997717, 107997718, 107997719, 107998322, 108000060, 108001852, 108001967, 108002185.
4. beta-D-Glucuronoside => D-Glucuronate. H2O + beta-D-Glucuronoside <=> D-Glucuronate + Alcohol (R01478, EC 3.2.1.31). Catalysed by beta-glucuronidase: 108000031.
5. D-Glucuronate => L-Gulonate. L-Gulonate + NADP+ <=> D-Glucuronate + NADPH + H+ (R01481, EC 1.1.1.2). Catalysed by alcohol dehydrogenase (NADP+): 107999806, 108001737.
6. L-Gulonate => L-Gulono-1,4-lactone. Reaction R02933. No gene is listed for this step.
7. L-Gulono-1,4-lactone => Ascorbate. Reaction R03184 then R00647 or R10053. No gene is listed for this step.

## Reaction sequence 13
1. Octanoyl-[acp] => [Lipoyl-carrier protein E2]-N6-octanoyl-L-lysine. Octanoyl-[acp] + Lipoyl-carrier protein E2 <=> [Lipoyl-carrier protein E2]-N6-octanoyl-L-lysine + Acyl-carrier protein (R12427, EC 2.3.1.181). Catalysed by lipoyltransferase 1: Lipt1.
2. [Lipoyl-carrier protein E2]-N6-octanoyl-L-lysine => Enzyme N6-(dihydrolipoyl)lysine. [Lipoyl-carrier protein E2]-N6-octanoyl-L-lysine + [Fe-S] cluster scaffold protein carrying a [4Fe-4S]2+ cluster + 2 S-Adenosyl-L-methionine + 2 Reduced [2Fe-2S] ferredoxin + 8 H+ <=> Enzyme N6-(dihydrolipoyl)lysine + [Fe-S] cluster scaffold protein + 2 Hydrogen sulfide + 4 Fe2+ + 2 L-Methionine + 2 5'-Deoxyadenosine + 2 Oxidized [2Fe-2S] ferredoxin (R12423, EC 2.8.1.8). Catalysed by lipoyl synthase: 108001984, Las.
3. From the substrate of step 1: Octanoyl-[acp] => [Glycine cleavage system H]-N6-octanoyl-L-lysine. Reaction R12428 (Lipt2), as in step 1 of reaction sequence 7.
4. [Glycine cleavage system H]-N6-octanoyl-L-lysine => Dihydrolipoylprotein. Reaction R12424 (108001984, Las), as in step 2 of reaction sequence 7.

## Further reactions
  L-Glutamate => L-Glutamyl-tRNA(Glu). tRNA(Glu) + L-Glutamate + ATP <=> L-Glutamyl-tRNA(Glu) + Diphosphate + AMP (R05578, EC 6.1.1.17). Catalysed by glutamyl-tRNA synthetase: GluRS-m (108002197); bifunctional glutamyl/prolyl-tRNA synthetase: GluProRS (108000370).
  Malonyl-[acp] methyl ester => 3-Ketoglutaryl-[acp] methyl ester. Malonyl-[acp] methyl ester + Malonyl-[acyl-carrier protein] <=> 3-Ketoglutaryl-[acp] methyl ester + CO2 + Acyl-carrier protein (R10115, EC 2.3.1.179). Catalysed by 3-oxoacyl-[acyl-carrier-protein] synthase II: 107998222.
  Glutaryl-[acp] methyl ester => 3-Ketopimeloyl-[acp] methyl ester. Glutaryl-[acp] methyl ester + Malonyl-[acyl-carrier protein] <=> 3-Ketopimeloyl-[acp] methyl ester + CO2 + Acyl-carrier protein (R10119, EC 2.3.1.179). Catalysed by 3-oxoacyl-[acyl-carrier-protein] synthase II: 107998222.
  Riboflavin => FMN. ATP + Riboflavin <=> ADP + FMN (R00549, EC 2.7.1.26). Catalysed by riboflavin kinase: Rfk (107993006).
  FMN => FAD. ATP + FMN <=> Diphosphate + FAD (R00161, EC 2.7.7.2). Catalysed by FAD synthetase: 107995216, 108001586, 108003783.
  5-Methoxy-2-methyl-3-(all-trans-polyprenyl)benzene-1,4-diol => 3-Demethylubiquinol. 5-Methoxy-2-methyl-3-(all-trans-polyprenyl)benzene-1,4-diol + Reduced acceptor + Oxygen <=> 3-Demethylubiquinol + Acceptor + H2O (R12067, EC 1.14.99.60). Catalysed by 3-demethoxyubiquinol 3-hydroxylase: Coq7.
  Cob(II)yrinate a,c diamide => Adenosyl cobyrinate a,c diamide. 2 ATP + 2 Cob(II)yrinate a,c diamide + [Reduced NADPH---hemoprotein reductase] <=> 2 Triphosphate + 2 Adenosyl cobyrinate a,c diamide + [Oxidized NADPH---hemoprotein reductase] (R12184, EC 2.5.1.17). Catalysed by cob(I)alamin adenosyltransferase: 107999965.
  L-Tryptophan => L-Formylkynurenine. L-Tryptophan + Oxygen <=> L-Formylkynurenine (R00678, EC 1.13.11.11). Catalysed by tryptophan 2,3-dioxygenase: vermilion (108002917).
  L-Formylkynurenine => L-Kynurenine. L-Formylkynurenine + H2O <=> Formate + L-Kynurenine (R01959, EC 3.5.1.9). Catalysed by arylformamidase: KFase (107999145).
  L-Kynurenine => 3-Hydroxy-L-kynurenine. L-Kynurenine + Oxygen + NADPH + H+ <=> 3-Hydroxy-L-kynurenine + NADP+ + H2O (R01960, EC 1.14.13.9). Catalysed by kynurenine 3-monooxygenase: cn (108000075).
  Deamino-NAD+ => NAD+. ATP + Deamino-NAD+ + L-Glutamine + H2O <=> AMP + Diphosphate + NAD+ + L-Glutamate (R00257, EC 6.3.5.1). Catalysed by NAD+ synthase (glutamine-hydrolysing): Nadsyn (108000462).
  D-Fructose 6-phosphate => D-Mannose 6-phosphate. D-Mannose 6-phosphate <=> D-Fructose 6-phosphate (R00772, EC 5.3.1.8). Catalysed by mannose-6-phosphate isomerase: Mpi (107995493).
  D-Mannose 6-phosphate <=> D-Mannose 1-phosphate (R01818, EC 5.4.2.8). Catalysed by phosphomannomutase: Pmm2 (108000126).
  D-Mannose 1-phosphate => GDP-mannose. GTP + D-Mannose 1-phosphate <=> Diphosphate + GDP-mannose (R00885, EC 2.7.7.13). Catalysed by mannose-1-phosphate guanylyltransferase: Gmppb (107995800), Gmppa (107999206).
  Dihydropteroate => Dihydrofolate. ATP + Dihydropteroate + L-Glutamate <=> ADP + Orthophosphate + Dihydrofolate (R02237, EC 6.3.2.17). Catalysed by folylpolyglutamate synthase: Fpgs1 (107997105).
  2-Oxo-3-hydroxy-4-phosphobutanoate <=> O-Phospho-4-hydroxy-L-threonine. O-Phospho-4-hydroxy-L-threonine + 2-Oxoglutarate <=> 2-Oxo-3-hydroxy-4-phosphobutanoate + L-Glutamate (R05085, EC 2.6.1.52). Catalysed by phosphoserine aminotransferase: 107998640.
  Pyridoxine phosphate => Pyridoxal phosphate. Pyridoxine phosphate + Oxygen <=> Hydrogen peroxide + Pyridoxal phosphate (R00278, EC 1.4.3.5). Catalysed by pyridoxamine 5'-phosphate oxidase: 108002612, 108004053.
  Thiamin monophosphate => Thiamine. Thiamin monophosphate + H2O <=> Thiamine + Orthophosphate (R02135, EC 3.1.3.1). Catalysed by alkaline phosphatase: 107992482, 107995720, 108001000.
  Thiamine => Thiamin diphosphate. ATP + Thiamine <=> AMP + Thiamin diphosphate (R00619, EC 2.7.6.2). Catalysed by thiamine pyrophosphokinase: 107999288.
  L-Valine <=> 3-Methyl-2-oxobutanoic acid. L-Valine + 2-Oxoglutarate <=> 3-Methyl-2-oxobutanoic acid + L-Glutamate (R01214, EC 2.6.1.42). Catalysed by branched-chain amino acid aminotransferase: Bcat (108003269).
  3-Aminopropanal => beta-Alanine. 3-Aminopropanal + NAD+ + H2O <=> beta-Alanine + NADH + H+ (R00904, EC 1.2.1.3). Catalysed by aldehyde dehydrogenase (NAD+): Aldh (107998471), 108000434.
  7,8-Dihydroneopterin 3'-triphosphate => 7,8-Dihydroneopterin. 7,8-Dihydroneopterin 3'-triphosphate + 3 H2O <=> 7,8-Dihydroneopterin + 3 Orthophosphate (R04620, EC 3.1.3.1). Catalysed by alkaline phosphatase: 107992482, 107995720, 108001000.
  Phylloquinol => Vitamin K1 epoxide. Gla protein + Vitamin K1 epoxide + H2O <=> Gla protein precursor + Phylloquinol + CO2 + Oxygen (R05144, EC 4.1.1.90). Catalysed by vitamin K-dependent gamma-carboxylase: GC (108003849).
  Vitamin K1 epoxide => Phylloquinone. Phylloquinone + Oxidized dithiothreitol + H2O <=> Vitamin K1 epoxide + Dithiothreitol (R03511, EC 1.17.4.4). Catalysed by vitamin-K-epoxide reductase (warfarin-sensitive): 107995061.
  Heme => Heme O. Heme + H2O + trans,trans-Farnesyl diphosphate <=> Heme O + Diphosphate (R07411, EC 2.5.1.141). Catalysed by heme o synthase: Cox10 (107997844).
  Heme O => Heme A. Heme O + H2O + 2 Acceptor <=> Heme A + 2 Reduced acceptor (R07412, EC 1.17.99.9). Catalysed by heme a synthase: 107996336.
  GTP => 7,8-Dihydroneopterin 3'-triphosphate. GTP + H2O <=> 7,8-Dihydroneopterin 3'-triphosphate + Formate (R00424, EC 3.5.4.16). Catalysed by GTP cyclohydrolase IA: 107996865.
  7,8-Dihydroneopterin 3'-triphosphate => 6-Pyruvoyltetrahydropterin. 7,8-Dihydroneopterin 3'-triphosphate <=> 6-Pyruvoyltetrahydropterin + Triphosphate (R04286, EC 4.2.3.12). Catalysed by 6-pyruvoyltetrahydropterin/6-carboxytetrahydropterin synthase: purple (108002032).
  6-Pyruvoyltetrahydropterin => Tetrahydrobiopterin. Tetrahydrobiopterin + 2 NADP+ <=> 6-Pyruvoyltetrahydropterin + 2 NADPH + 2 H+ (R08208, EC 1.1.1.153). Catalysed by sepiapterin reductase: Sptr (107998984).
  Menaquinol => 2,3-Epoxymenaquinone. 2,3-Epoxymenaquinone + Gla protein + H2O <=> Menaquinol + Gla protein precursor + CO2 + Oxygen (R09991, EC 4.1.1.90). Catalysed by vitamin K-dependent gamma-carboxylase: GC.
  2,3-Epoxymenaquinone => Menaquinone. 2,3-Epoxymenaquinone + Dithiothreitol <=> Menaquinone + Oxidized dithiothreitol + H2O (R09992, EC 1.17.4.4). Catalysed by vitamin-K-epoxide reductase (warfarin-sensitive): 107995061.
  NAD+ => NADP+. ATP + NAD+ <=> ADP + NADP+ (R00104, EC 2.7.1.23). Catalysed by NAD+ kinase: 107994071, 108000991, dpr12 (108002013).
  Tetrahydrofolate <=> THF-L-glutamate. ATP + Tetrahydrofolate + L-Glutamate <=> ADP + Orthophosphate + THF-L-glutamate (R00942, EC 6.3.2.17). Catalysed by folylpolyglutamate synthase: Fpgs1.
  Enzyme N6-(dihydrolipoyl)lysine <=> Enzyme N6-(lipoyl)lysine. Enzyme N6-(dihydrolipoyl)lysine + NAD+ <=> Enzyme N6-(lipoyl)lysine + NADH + H+ (R07618, EC 1.8.1.4). Catalysed by dihydrolipoyl dehydrogenase: 107994798, 108000330.
  Pyridoxal <=> Pyridoxal phosphate. Pyridoxal phosphate + H2O <=> Pyridoxal + Orthophosphate (R00173, EC 3.1.3.74). Catalysed by pyridoxal phosphate phosphatase PHOSPHO2: 107999726.
  Pyridoxal <=> Pyridoxal phosphate. ATP + Pyridoxal <=> ADP + Pyridoxal phosphate (R00174, EC 2.7.1.35). Catalysed by pyridoxine kinase: Pdxk (108003060).
  L-Methionine => S-Adenosyl-L-methionine. Orthophosphate + Diphosphate + S-Adenosyl-L-methionine <=> ATP + L-Methionine + H2O (R00177, EC 2.5.1.6). Catalysed by S-adenosylmethionine synthetase: Sam-S (107993201).
  Nicotinate => Nicotinate D-ribonucleotide. Nicotinate D-ribonucleotide + Diphosphate + ADP + Orthophosphate <=> Nicotinate + 5-Phospho-alpha-D-ribose 1-diphosphate + ATP + H2O + H+ (R01724, EC 6.3.4.21). Catalysed by nicotinate phosphoribosyltransferase: Naprt (107999203).
  Cob(I)alamin => Cobamide coenzyme. ATP + Cob(I)alamin <=> Triphosphate + Cobamide coenzyme (R01492, EC 2.5.1.17). Catalysed by cob(I)alamin adenosyltransferase: 107999965.
  Pyridoxine <=> Pyridoxine phosphate. ATP + Pyridoxine <=> ADP + Pyridoxine phosphate (R01909, EC 2.7.1.35). Catalysed by pyridoxine kinase: Pdxk.
  Pyridoxine <=> Pyridoxine phosphate. Pyridoxine + Orthophosphate <=> Pyridoxine phosphate + H2O (R01911, EC 3.1.3.74). Catalysed by pyridoxal phosphate phosphatase PHOSPHO2: 107999726.
  Retinol <=> Retinal. Retinol + NAD+ <=> Retinal + NADH + H+ (R02124, EC 1.1.1.105). Catalysed by all-trans-retinol dehydrogenase (NAD+): firl (107993079), 107995023, 107995102, 107995130, 107995788.
  3-(4-Hydroxyphenyl)pyruvate => Homogentisate. 3-(4-Hydroxyphenyl)pyruvate + Oxygen <=> Homogentisate + CO2 (R02521, EC 1.13.11.27). Catalysed by 4-hydroxyphenylpyruvate dioxygenase: Hpd (107998246).
  L-Cysteine => [Enzyme]-S-sulfanylcysteine. [Enzyme]-cysteine + L-Cysteine <=> [Enzyme]-S-sulfanylcysteine + L-Alanine (R07460, EC 2.8.1.7). Catalysed by cysteine desulfurase: Nfs1 (108000208).
  Retinol <=> Retinal. Retinol + NADP+ <=> Retinal + NADPH + H+ (R08379, EC 1.1.1.300). Catalysed by retinol dehydrogenase 12: 107996950, 107997523; retinol dehydrogenase 13: 108001303.
  THF-polyglutamate <=> THF-polyglutamate. ATP + THF-polyglutamate(n) + L-Glutamate <=> ADP + Orthophosphate + THF-polyglutamate(n+1) (R04241, EC 6.3.2.17). Catalysed by folylpolyglutamate synthase: Fpgs1.

Name of this pathway: Biosynthesis of cofactors - Apis cerana (Asiatic honeybee)
KEGG pathway acer01240
Class: Pathway map

## Modules complete in this genome
  Adenine ribonucleotide biosynthesis, IMP => ADP,ATP (M00049)
  Pyrimidine ribonucleotide biosynthesis, UMP => UDP/UTP,CDP/CTP (M00052)
  C1-unit interconversion, eukaryotes (M00141)
  Glutathione biosynthesis, glutamate => glutathione (M00118)
  Coenzyme A biosynthesis, pantothenate => CoA (M00120)
  Heme biosynthesis, animals and fungi, glycine => heme (M00868)
  Tetrahydrobiopterin biosynthesis, GTP => BH4 (M00842)
  Lipoic acid biosynthesis, eukaryotes, octanoyl-ACP => dihydrolipoyl-H (M00882)
  Lipoic acid biosynthesis, animals and bacteria, octanoyl-ACP => dihydrolipoyl-H => dihydrolipoyl-E2 (M00883)
  Molybdenum cofactor biosynthesis, GTP => molybdenum cofactor (M00880)
